Flavonoid, isoflavonoid, and polyphenol metabolism in Escherichia coli KTE236
Subsystem of AGORA2 Escherichia coli KTE236, a genome-scale metabolic model of Escherichia coli KTE236, version 2.01. It holds 23 reactions and 21 genes.

reaction | equation | compartment | EC | gene rule | PMID
AMZMT: S-Adenosyl-L-methionine:zymosterol C-methyltransferase | S-Adenosyl-L-methionine + zymosterol <=> S-Adenosyl-L-homocysteine + Fecosterol + H+ | cytosol | - | A197_RS06035 or WP_000816232.1 | -
CARTNLMT: S-Adenosyl-L-methionine: Cycloartenol Methyltransferase | S-Adenosyl-L-methionine + Cycloartenol <=> 24-Methylenecycloartanol + S-Adenosyl-L-homocysteine + H+ | cytosol | - | WP_000816232.1 or A197_RS06035 | -
CCLYSMT: S-Adenosyl-L-methionine:cytochrome-c-L-lysine N6-methyltransferase | Protein N6,N6-dimethyl-L-lysine + S-Adenosyl-L-methionine <=> Protein N6,N6,N6-trimethyl-L-lysine + S-Adenosyl-L-homocysteine | cytosol | - | A197_RS08985 | -
CLYSMT: S-Adenosyl-L-methionine:calmodulin-L-lysine N6-methyltransferase | S-Adenosyl-L-methionine + Calmodulin L-lysine <=> S-Adenosyl-L-homocysteine + Calmodulin N6-methyl-L-lysine + H+ | cytosol | - | A197_RS08985 | -
MDHHTMT: S-adenosyl-L-methionine:16-methoxy-2,3-dihydro-3-hydroxytabersonine N-methyltransferase | 16-Methoxy-2,3-dihydro-3-hydroxytabersonine + S-Adenosyl-L-methionine <=> S-Adenosyl-L-homocysteine + Deacetoxyvindoline + H+ | cytosol | - | A197_RS20365 or WP_001550617.1 | -
SMTHFMT: S-Adenosyl-L-methionine:5,7,4-trihydroxyflavone 4-O-methyltransferase | S-Adenosyl-L-methionine + Apigenin <=> Acacetin + S-Adenosyl-L-homocysteine + H+ | cytosol | - | WP_000098896.1 or A197_RS12490 | -
HCCOAHCLT: hydroxycinnamoyl-CoA:anthocyanidin 3,5-diglucoside 5-O-glucoside-6-O-hydroxycinnamoyltransferase | Caffeoyl-CoA + Pelargonidin 3,5-di-beta-D-glucoside <=> CoA + H+ + Pelargonidin 3-glucoside 5-caffeoylglucoside | cytosol | - | A197_RS00590 | -
HCCOAHCMLT: hydroxycinnamoyl-CoA:anthocyanidin 3,5-diglucoside 5-O-glucoside-6-O-hydroxycinnamoyltransferase | Caffeoyl-CoA + Delphinidin 3,5-diglucoside <=> CoA + Delphinidin 3-glucoside 5-caffoyl-glucoside + H+ | cytosol | - | A197_RS00590 | -
HCCOAHCT: hydroxycinnamoyl-CoA:anthocyanidin 3,5-diglucoside 5-O-glucoside-6-O-hydroxycinnamoyltransferase | 4-coumaroyl-CoA(4-) + Pelargonidin 3,5-di-beta-D-glucoside <=> Pelargonidin 3-O-beta-D-glucoside 5-O-(6-coumaroyl-beta-D-glucoside) + CoA | cytosol | - | A197_RS00590 | -
HCLCOAHCT: hydroxycinnamoyl-CoA:anthocyanidin 3,5-diglucoside 5-O-glucoside-6-O-hydroxycinnamoyltransferase | 4-coumaroyl-CoA(4-) + Delphinidin 3,5-diglucoside <=> Delphinidin 3-O-beta-D-glucoside 5-O-(6-coumaroyl-beta-D-glucoside) + CoA | cytosol | - | A197_RS00590 | -
HCMLCOAHCLT: hydroxycinnamoyl-CoA:anthocyanidin 3,5-diglucoside 5-O-glucoside-6-O-hydroxycinnamoyltransferase | Caffeoyl-CoA + Cyanin <=> Cyanidin 3-glucoside 5-caffeoylglucoside + CoA + H+ | cytosol | - | A197_RS00590 | -
HCMLCOAHCT: hydroxycinnamoyl-CoA:anthocyanidin 3,5-diglucoside 5-O-glucoside-6-O-hydroxycinnamoyltransferase | 4-coumaroyl-CoA(4-) + Cyanin <=> Cyanidin 3-O-beta-D-glucoside 5-O-(6-coumaroyl-beta-D-glucoside) + CoA | cytosol | - | A197_RS00590 | -
KVTNHHL: Kievitone-hydrate hydro-lyase | Kievitone hydrate <=> H2O + Kievitone | cytosol | - | A197_RS14435 | -
MBFRLAAH: 4-Methylumbelliferyl-acetate acylhydrolase | 4-Methylumbelliferyl acetate + H2O <=> Acetate + H+ + Hymecromone | cytosol | - | WP_000764314.1 or A197_RS18650 | -
MCOAMT: Malonyl-CoA:anthranilate N-malonyltransferase | anthranilate + Malonyl-CoA <=> CoA + N-Malonylanthranilate | cytosol | - | A197_RS20220 or WP_001186656.1 | -
MNDLTOR: (R)-mandelate:NAD+ 2-oxidoreductase | NAD+ + (R)-Mandelate <=> Benzoylformate + H+ + NADH | cytosol | - | A197_RS02565 or WP_000799961.1 or WP_001289165.1 | -
RCTRNLOR: (R)-(+)-Citronellal:NAD+ Oxidoreductase | H2O + NAD+ + (R)-(+)-Citronellal <=> Citronellate + 2 H+ + NADH | cytosol | - | WP_001289165.1 or WP_000799961.1 or A197_RS02565 | -
SCTRNLOR: (S)-(-)-Citronellal:NAD+ Oxidoreductase | H2O + NAD+ + (S)-3,7-Dimethyloct-6-enal <=> Citronellate + 2 H+ + NADH | cytosol | - | WP_000799961.1 or WP_001289165.1 or A197_RS02565 | -
TCNMTGT: UDPglucose:trans-cinnamate beta-D-glucosyltransferase | trans-Cinnamate + UDPglucose <=> trans-Cinnamoyl beta-D-glucoside + UDP | cytosol | - | WP_001064042.1 | -
TMCOR: thiomorpholine-3-carboxylate:NADP+ 5,6-oxidoreductase | NADP+ + Thiomorpholine 3-carboxylate <=> 3,4-Dehydrothiomorpholine-3-carboxylate + H+ + NADPH | cytosol | - | A197_RS16350 or WP_001028095.1 | -
TMRPNCOR: thiomorpholine-3-carboxylate:NAD+ 5,6-oxidoreductase | NAD+ + Thiomorpholine 3-carboxylate <=> 3,4-Dehydrothiomorpholine-3-carboxylate + H+ + NADH | cytosol | - | A197_RS16350 or WP_001028095.1 | -
VXNTHNNI: violaxanthin-neoxanthin isomerase (epoxide-opening) | Violaxanthin <=> Neoxanthin | cytosol | - | A197_RS17445 or A197_RS21050 | -
VXTHNNXI: violaxanthin-neoxanthin isomerase (epoxide-opening) | 9-cis-Neoxanthin <=> 9-cis-Violaxanthin | cytosol | - | A197_RS17445 or A197_RS21050 | -

Genes: A197_RS06035, WP_000816232.1, A197_RS08985, A197_RS00590, A197_RS14435, WP_000764314.1, A197_RS18650, A197_RS20220, WP_001186656.1, A197_RS20365, WP_001550617.1, A197_RS02565, WP_000799961.1, WP_001289165.1, WP_000098896.1, A197_RS12490, WP_001064042.1, A197_RS16350, WP_001028095.1, A197_RS17445, A197_RS21050